D-Glutamine and D-glutamate metabolism in Clostridium sp. CAG:343
Subsystem of 1262796.0 (lanl/friendlyNets), a genome-scale metabolic model of Clostridium sp. CAG:343. It holds 3 reactions and 3 genes.
The model file names no subsystems; reactions are grouped by the subsystem or pathway that their identifiers have in BiGG, VMH, KEGG or MetaCyc, so a group may be only a fragment of its pathway.

- UDP-MurNAc + ATP + L-Alanine => UDP-N-acetylmuramoyl-L-alanine + ADP + Phosphate + H+ in the cytosol. UDP-N-acetylmuramate:L-alanine ligase (ADP-forming) (EC 6.3.2.8), encoded by CDC06894.1.
- D-Glutamate + ATP + UDP-N-acetylmuramoyl-L-alanine => ADP + Phosphate + H+ + UDP-N-acetylmuramoyl-L-alanyl-D-glutamate in the cytosol. UDP-N-acetylmuramoyl-L-alanine:D-glutamate ligase(ADP-forming) (EC 6.3.2.9), encoded by CDC05868.1.
- L-Glutamate <=> D-Glutamate in the cytosol. glutamate racemase (EC 5.1.1.3), encoded by CDC06375.1.